Exchange and demand reactions in Serratia liquefaciens
Subsystem of Serratia_liquefaciens_S45_bc45_testmultiplegenomes (TheMEMOLab/SalmonMicrobialGenomeAtlas_SMGA), a genome-scale metabolic model of Serratia liquefaciens. It holds 9 reactions.

Boundary reactions, extracellular space, both ways: N-Acetylmuramate; L-Ascorbate; Methane; L Cystine; Enterochelin; Fe(III)dicitrate; Fe-enterobactin; Ubiquinol-8.
Boundary reactions, cytosol, both ways: S-Adenosyl-4-methylthio-2-oxobutanoate.